# Pyrimidine metabolism - Mycoplasmoides gallisepticum VA94_7994-1-7P
KEGG pathway mgv00240
Organism: Mycoplasmoides gallisepticum VA94_7994-1-7P (Prokaryotes > Bacteria > Mycoplasmatota > Mycoplasmoides)
Genes are placed on KEGG's reference pathway by orthology. The organism may not use every step.
Class: Metabolism > Nucleotide metabolism

## Pyrimidine deoxyribonucleotide biosynthesis, UDP => dTTP (module M00938, partly present)
(1) UDP => dUDP. dUDP + Thioredoxin disulfide + H2O <=> Thioredoxin + UDP (R02018, EC 1.17.4.1). Catalysed by ribonucleoside-diphosphate reductase alpha chain: nrdA (HFMG94VAA_0330); ribonucleoside-diphosphate reductase beta chain: nrdF (HFMG94VAA_0342).
(2) dUDP <=> dUTP. Reaction R02331. No gene is listed for this step.
(3) dUTP => dUMP. dUTP + H2O <=> dUMP + Diphosphate (R02100, EC 3.6.1.23). Catalysed by dUTP diphosphatase: dut (HFMG94VAA_1767).
(4) dUMP => dTMP. dUMP + 5,10-Methylenetetrahydrofolate <=> Dihydrofolate + dTMP (R02101, EC 2.1.1.45). Catalysed by thymidylate synthase: thyA (HFMG94VAA_0346).
(5) dTMP => dTDP. ATP + dTMP <=> ADP + dTDP (R02094, EC 2.7.4.9). Catalysed by dTMP kinase: tmk (HFMG94VAA_5583).
(6) dTDP <=> dTTP. Reaction R02093. No gene is listed for this step.

## Pyrimidine ribonucleotide biosynthesis, UMP => UDP/UTP,CDP/CTP (module M00052, partly present)
(1) UMP <=> UDP. ATP + UMP <=> ADP + UDP (R00158, EC 2.7.4.22). Catalysed by uridylate kinase: pyrH (HFMG94VAA_0648).
(2) UDP <=> UTP. Reaction R00156. No gene is listed for this step.
(3) UTP => CTP. ATP + UTP + Ammonia <=> ADP + Orthophosphate + CTP (R00571, EC 6.3.4.2). Catalysed by CTP synthase: pyrG (HFMG94VAA_1567). Alternatively: ATP + UTP + L-Glutamine + H2O <=> ADP + Orthophosphate + CTP + L-Glutamate (R00573, EC 6.3.4.2). Catalysed by CTP synthase: pyrG.
(4) CTP <=> CDP. Reaction R00570. No gene is listed for this step.

## Further reactions
  Uracil => UMP. UMP + Diphosphate <=> Uracil + 5-Phospho-alpha-D-ribose 1-diphosphate (R00966, EC 2.4.2.9). Catalysed by uracil phosphoribosyltransferase: upp (HFMG94VAA_2343).
  Uridine => UMP. ATP + Uridine <=> ADP + UMP (R00964, EC 2.7.1.48). Catalysed by uridine kinase: udk (HFMG94VAA_3452).
  Uridine => UMP. UTP + Uridine <=> UDP + UMP (R00967). Catalysed by uridine kinase: udk.
  Uridine => UMP. GTP + Uridine <=> GDP + UMP (R00968, EC 2.7.1.48). Catalysed by uridine kinase: udk.
  Uridine => UMP. ITP + Uridine <=> IDP + UMP (R00970). Catalysed by uridine kinase: udk.
  Uridine => UMP. dGTP + Uridine <=> dGDP + UMP (R01880). Catalysed by uridine kinase: udk.
  Uridine => UMP. dTTP + Uridine <=> dTDP + UMP (R02097). Catalysed by uridine kinase: udk.
  Uridine => UMP. dCTP + Uridine <=> dCDP + UMP (R02327). Catalysed by uridine kinase: udk.
  Uridine => UMP. dUTP + Uridine <=> dUDP + UMP (R02332). Catalysed by uridine kinase: udk.
  dUMP => dUDP. ATP + dUMP <=> ADP + dUDP (R02098, EC 2.7.4.9). Catalysed by dTMP kinase: tmk.
  Deoxyuridine => dUMP. ATP + Deoxyuridine <=> ADP + dUMP (R02099, EC 2.7.1.21). Catalysed by thymidine kinase: tdk (HFMG94VAA_5117).
  Deoxyuridine <=> Uracil. Deoxyuridine + Orthophosphate <=> Uracil + 2-Deoxy-D-ribose 1-phosphate (R02484, EC 2.4.2.4). Catalysed by thymidine phosphorylase: deoA (HFMG94VAA_4535).
  Thymidine => dTMP. ATP + Thymidine <=> ADP + dTMP (R01567, EC 2.7.1.21). Catalysed by thymidine kinase: tdk.
  Thymidine <=> Thymine + 2-Deoxy-D-ribose 1-phosphate. Thymidine + Orthophosphate <=> Thymine + 2-Deoxy-D-ribose 1-phosphate (R01570, EC 2.4.2.4). Catalysed by thymidine phosphorylase: deoA.
  Cytidine => CMP. ATP + Cytidine <=> ADP + CMP (R00513, EC 2.7.1.48). Catalysed by uridine kinase: udk.
  Cytidine => CMP. UTP + Cytidine <=> UDP + CMP (R00516). Catalysed by uridine kinase: udk.
  CMP <=> CDP. ATP + CMP <=> ADP + CDP (R00512, EC 2.7.4.25). Catalysed by CMP/dCMP kinase: cmk (HFMG94VAA_1314).
  CDP => dCDP. dCDP + Thioredoxin disulfide + H2O <=> Thioredoxin + CDP (R02024, EC 1.17.4.1). Catalysed by ribonucleoside-diphosphate reductase alpha chain: nrdA; ribonucleoside-diphosphate reductase beta chain: nrdF.
  dCMP => dUMP. dCMP + H2O <=> dUMP + Ammonia (R01663, EC 3.5.4.12). Catalysed by dCMP deaminase: folA_cd (HFMG94VAA_0350).
  dCMP <=> dCDP. ATP + dCMP <=> ADP + dCDP (R01665, EC 2.7.4.25). Catalysed by CMP/dCMP kinase: cmk.
  Deoxycytidine => Deoxyuridine. Deoxycytidine + H2O <=> Deoxyuridine + Ammonia (R02485, EC 3.5.4.5). Catalysed by cytidine deaminase: cdd (HFMG94VAA_4525).
  Cytidine => CMP. GTP + Cytidine <=> GDP + CMP (R00517, EC 2.7.1.48). Catalysed by uridine kinase: udk.
  Cytidine => CMP. dATP + Cytidine <=> dADP + CMP (R01548). Catalysed by uridine kinase: udk.
  Cytidine => Uridine. Cytidine + H2O <=> Uridine + Ammonia (R01878, EC 3.5.4.5). Catalysed by cytidine deaminase: cdd.
  Cytidine => CMP. dGTP + Cytidine <=> dGDP + CMP (R02091). Catalysed by uridine kinase: udk.
  Cytidine => CMP. dCTP + Cytidine <=> dCDP + CMP (R02371). Catalysed by uridine kinase: udk.
  Cytidine => CMP. dUTP + Cytidine <=> dUDP + CMP (R02372). Catalysed by uridine kinase: udk.
  2',3'-Cyclic UMP => 3'-UMP. 2',3'-Cyclic UMP + H2O <=> 3'-UMP (R03538, EC 3.1.4.16). Catalysed by 2',3'-cyclic-nucleotide 2'-phosphodiesterase: HFMG94VAA_2953.
  2',3'-Cyclic CMP => 3'-CMP. 2',3'-Cyclic CMP + H2O <=> 3'-CMP (R03929, EC 3.1.4.16). Catalysed by 2',3'-cyclic-nucleotide 2'-phosphodiesterase: HFMG94VAA_2953.
